One subsystem of skm_prot (Jeanne-Got/conquests), a genome-scale metabolic model of an organism or community that the file does not name: 17 reactions and 28 genes.
The model file names no subsystems; reactions are grouped by the subsystem or pathway that their identifiers have in BiGG, VMH, KEGG or MetaCyc, so a group may be only a fragment of its pathway.

reaction | equation | compartment | EC | gene rule | PMID
4-Hydroxyphenylpyruvate:oxygen oxidoreductase | 3-(4-hydroxyphenyl)pyruvate + dioxygen → CO2 + homogentisate | cytoplasm | 1.13.11.27 | HGNC:5147 | -
Homogentisate:oxygen 1,2-oxidoreductase (decyclizing) | homogentisate + dioxygen → 4-maleylacetoacetate + H+ | cytoplasm | 1.13.11.5 | HGNC:4892 | -
maleylacetoacetate isomerase | 4-maleylacetoacetate → 4-fumarylacetoacetate(2-) | cytoplasm | 5.2.1.2 | HGNC:4643 or HGNC:4643 or HGNC:4643 | -
fumarylacetoacetase | 4-fumarylacetoacetate(2-) + H2O → acetoacetate + fumarate(2-) + H+ | cytoplasm | 3.7.1.2 | HGNC:3579 | -
dopamine beta-monooxygenase | L-ascorbate + dopaminium(1+) + dioxygen → dehydroascorbide(1-) + H2O + noradrenaline | cytoplasm | 1.14.17.1 | HGNC:21063 or HGNC:2689 | -
4-[(1R)-2-Amino-1-hydroxyethyl]-1,2-benzenediol:oxygen oxidoreductase(deaminating)(flavin-containing) | H2O + noradrenaline + dioxygen → 3,4-dihydroxymandelaldehyde + hydrogen peroxide + ammonium | cytoplasm | 1.4.3.4 | HGNC:6833 or HGNC:6834 | -
3,4-Dihydroxyphenylethyleneglycol:NAD+ oxidoreductase | 3,4-dihydroxymandelaldehyde + H+ + NADH(2-) ⇌ 3,4-dihydroxyphenylethyleneglycol + NAD(1-) | cytoplasm | 1.1.1.1 | HGNC:16354 or (HGNC:249 and HGNC:250) or (HGNC:249 and HGNC:251) or (HGNC:250 and HGNC:251) or HGNC:252 or HGNC:253 or HGNC:255 or HGNC:256 | -
formaldehyde dehydrogenase | formaldehyde + glutathionate(1-) + NAD(1-) ⇌ S-formylglutathionate(1-) + H+ + NADH(2-) | cytoplasm | 1.1.1.284, 1.2.1.1 | HGNC:253 | -
S-Formylglutathione hydralase | S-formylglutathionate(1-) + H2O → formate + glutathionate(1-) + H+ | cytoplasm | - | HGNC:3465 | -
noradrenaline N-methyltransferase | S-adenosyl-L-methionine + noradrenaline → adrenaline + S-adenosyl-L-homocysteine + H+ | cytoplasm | 2.1.1.28 | HGNC:9160 | -
4-[(1R)-1-Hydroxy-2-(methylamino)ethyl]-1,2-benzenediol:oxygen oxidoreductase(deaminating)(flavin-containing) | adrenaline + H2O + dioxygen → 3,4-dihydroxymandelaldehyde + hydrogen peroxide + methylammonium | cytoplasm | 1.4.3.4 | HGNC:6833 or HGNC:6834 | -
Methylamine oxidase | H2O + methylammonium + dioxygen → formaldehyde + hydrogen peroxide + ammonium | cytoplasm | 1.4.3.21, 1.4.3.6 | HGNC:549 or HGNC:550 or HGNC:80 | -
L-Tyrosine carboxy-lyase | H+ + L-tyrosine → CO2 + tyraminium | cytoplasm | 4.1.1.25, 4.1.1.28 | HGNC:2719 | -
Tyramine:oxygen oxidoreductase(deaminating)(flavin-containing) (cytosol) | H2O + dioxygen + tyraminium → (4-hydroxyphenyl)acetaldehyde + hydrogen peroxide + ammonium | cytoplasm | 1.4.3.21, 1.4.3.22, 1.4.3.4 | HGNC:6833 or HGNC:6834 | -
4-Hydroxyphenylacetaldehyde:NADP+ oxidoreductase | (4-hydroxyphenyl)acetaldehyde + H2O + NADP(3-) → 4-hydroxyphenylacetate + 2 H+ + NADPH(4-) | cytoplasm | - | HGNC:405 or HGNC:409 or HGNC:410 or HGNC:411 | -
RE0908 | 3,3-diiodo-L-thyronine 4-O-sulfate + H2O ⇌ 3,3'-diiodo-L-thyronine + H+ + sulfate | cytoplasm | - | - | -
RE0912 | 3,3'-diiodo-L-thyronine + 3'-phosphonato-5'-adenylyl sulfate(4-) → 3,3-diiodo-L-thyronine 4-O-sulfate + H+ + adenosine 3',5'-bismonophosphate(4-) | cytoplasm | - | HGNC:11455 or HGNC:14903 | -

Genes: HGNC:16354, HGNC:249, HGNC:250, HGNC:251, HGNC:252, HGNC:253, HGNC:255, HGNC:256, HGNC:5147, HGNC:6833, HGNC:6834, HGNC:405, HGNC:409, HGNC:410, HGNC:411, HGNC:21063, HGNC:2689, HGNC:3579, HGNC:4892, HGNC:4643, HGNC:549, HGNC:550, HGNC:80, HGNC:9160, HGNC:3465, HGNC:2719, HGNC:11455, HGNC:14903

Subsystem: Tyrosine metabolism